# Degradation of aromatic compounds - Erwinia pyrifoliae DSM 12163
KEGG pathway epr01220
Organism: Erwinia pyrifoliae DSM 12163 (Prokaryotes > Bacteria > Enterobacteria > Erwinia)
Genes are placed on KEGG's reference pathway by orthology. The organism may not use every step.
Class: Pathway map

[Reactions]
  4-Hydroxy-2-oxopentanoate => Pyruvate + Acetaldehyde. Acetaldehyde + Pyruvate <=> 4-Hydroxy-2-oxopentanoate (R00750, EC 4.1.3.39). Catalysed by 4-hydroxy 2-oxovalerate aldolase: EPYR_00420.
  Phenol => 4-Hydroxybenzoate. 4-Hydroxybenzoate <=> Phenol + CO2 (R01238, EC 4.1.1.61). Catalysed by flavin prenyltransferase: ubiX (EPYR_01312).
  epsilon-Caprolactone => 6-Hydroxyhexanoic acid. epsilon-Caprolactone + H2O <=> 6-Hydroxyhexanoic acid (R03751, EC 3.1.1.17). Catalysed by gluconolactonase: gnl (EPYR_03831).
  1-Hydroxymethylnaphthalene => 1-Naphthaldehyde. 1-Hydroxymethylnaphthalene + NAD+ <=> 1-Naphthaldehyde + NADH + H+ (R06917, EC 1.1.1.1). Catalysed by S-(hydroxymethyl)glutathione dehydrogenase / alcohol dehydrogenase: adhC (EPYR_01434); alcohol dehydrogenase, propanol-preferring: adhP (EPYR_02767).
  (2-Naphthyl)methanol => 2-Naphthaldehyde. (2-Naphthyl)methanol + NAD+ <=> 2-Naphthaldehyde + NADH + H+ (R06927, EC 1.1.1.1). Catalysed by S-(hydroxymethyl)glutathione dehydrogenase / alcohol dehydrogenase: adhC; alcohol dehydrogenase, propanol-preferring: adhP.
